The Consensus Genome-Scale Metabolic Model of Yeast (hongzhonglu/digital_cell_course): Glycerophospholipid metabolism (part 1 of 2)
Organism: Saccharomyces cerevisiae S288C
131 reactions and 23 genes.

1. glycerol-3-phosphate dehydrogenase (fad) (r_0490), EC 1.1.5.3
   FAD + glycerol 3-phosphate + H+ → dihydroxyacetone phosphate + FADH2  (mitochondrion)
   Genes: GUT2 [YIL155C]
   KEGG R00848; MetaNetX MNXR99875
   Note: model.S(606,384) curated (PR #222)

2. glycerol-3-phosphate dehydrogenase (NAD) (r_0491), EC 1.1.1.8
   dihydroxyacetone phosphate + H+ + NADH → glycerol 3-phosphate + NAD  (cytoplasm)
   Genes: GPD1 [YDL022W] or GPD2 [YOL059W]
   Evidence: PMID 8196651
   KEGG R00842; MetaNetX MNXR99876

3. phosphoethanolamine cytidyltransferase (r_0885), EC 2.7.7.14
   CTP + H+ + O-phosphoethanolamine → CDP-ethanolamine + diphosphate  (cytoplasm)
   Genes: ECT1 [YGR007W]
   KEGG R02038; MetaNetX MNXR102498

4. acyl dhap reductase (16:0), ER membrane (r_2324), EC 1.1.1.101
   H+ + NADPH + acylglycerone phosphate (16:0) → NADP(+) + 1-acyl-sn-glycerol 3-phosphate (16:0)  (endoplasmic reticulum membrane)
   Genes: AYR1 [YIL124W]
   Evidence: PMID 22345606

5. acyl dhap reductase (16:1), ER membrane (r_2325), EC 1.1.1.101
   H+ + NADPH + acylglycerone phosphate (16:1) → NADP(+) + 1-acyl-sn-glycerol 3-phosphate (16:1)  (endoplasmic reticulum membrane)
   Genes: AYR1 [YIL124W]
   Evidence: PMID 22345606

6. acyl dhap reductase (18:0), ER membrane (r_2326), EC 1.1.1.101
   H+ + NADPH + acylglycerone phosphate (18:0) → NADP(+) + 1-acyl-sn-glycerol 3-phosphate (18:0)  (endoplasmic reticulum membrane)
   Genes: AYR1 [YIL124W]
   Evidence: PMID 22345606

7. acyl dhap reductase (18:1), ER membrane (r_2327), EC 1.1.1.101
   H+ + NADPH + acylglycerone phosphate (18:1) → NADP(+) + 1-acyl-sn-glycerol 3-phosphate (18:1)  (endoplasmic reticulum membrane)
   Genes: AYR1 [YIL124W]
   Evidence: PMID 22345606

8. acyl dhap reductase (16:0), lipid particle (r_2328), EC 1.1.1.101
   H+ + acylglycerone phosphate (16:0) + NADPH → 1-acyl-sn-glycerol 3-phosphate (16:0) + NADP(+)  (lipid particle)
   Genes: AYR1 [YIL124W]
   Evidence: PMID 22345606

9. acyl dhap reductase (16:1), lipid particle (r_2329), EC 1.1.1.101
   H+ + acylglycerone phosphate (16:1) + NADPH → 1-acyl-sn-glycerol 3-phosphate (16:1) + NADP(+)  (lipid particle)
   Genes: AYR1 [YIL124W]
   Evidence: PMID 22345606

10. acyl dhap reductase (18:0), lipid particle (r_2330), EC 1.1.1.101
   H+ + acylglycerone phosphate (18:0) + NADPH → 1-acyl-sn-glycerol 3-phosphate (18:0) + NADP(+)  (lipid particle)
   Genes: AYR1 [YIL124W]
   Evidence: PMID 22345606

11. acyl dhap reductase (18:1), lipid particle (r_2331), EC 1.1.1.101
   H+ + acylglycerone phosphate (18:1) + NADPH → 1-acyl-sn-glycerol 3-phosphate (18:1) + NADP(+)  (lipid particle)
   Genes: AYR1 [YIL124W]
   Evidence: PMID 22345606

12. CDP-diacylglycerol synthase (1-16:0, 2-16:1), mitochondrial membrane (r_2440), EC 2.7.7.41
   phosphatidate (1-16:0, 2-16:1) + CTP + H+ ⇌ diphosphate + CDP-diacylglycerol (1-16:0, 2-16:1)  (mitochondrial membrane)
   Genes: CDS1 [YBR029C]
   Evidence: PMID 22345606

13. CDP-diacylglycerol synthase (1-16:1, 2-16:1), mitochondrial membrane (r_2441), EC 2.7.7.41
   CTP + H+ + phosphatidate (1-16:1, 2-16:1) ⇌ diphosphate + CDP-diacylglycerol (1-16:1, 2-16:1)  (mitochondrial membrane)
   Genes: CDS1 [YBR029C]
   Evidence: PMID 22345606

14. CDP-diacylglycerol synthase (1-18:0, 2-16:1), mitochondrial membrane (r_2442), EC 2.7.7.41
   CTP + H+ + phosphatidate (1-18:0, 2-16:1) ⇌ diphosphate + CDP-diacylglycerol (1-18:0, 2-16:1)  (mitochondrial membrane)
   Genes: CDS1 [YBR029C]
   Evidence: PMID 22345606

15. CDP-diacylglycerol synthase (1-18:1, 2-16:1), mitochondrial membrane (r_2443), EC 2.7.7.41
   CTP + H+ + phosphatidate (1-18:1, 2-16:1) ⇌ diphosphate + CDP-diacylglycerol (1-18:1, 2-16:1)  (mitochondrial membrane)
   Genes: CDS1 [YBR029C]
   Evidence: PMID 22345606

16. CDP-diacylglycerol synthase (1-16:0, 2-18:1), mitochondrial membrane (r_2444), EC 2.7.7.41
   CTP + H+ + phosphatidate (1-16:0, 2-18:1) ⇌ diphosphate + CDP-diacylglycerol (1-16:0, 2-18:1)  (mitochondrial membrane)
   Genes: CDS1 [YBR029C]
   Evidence: PMID 22345606

17. phosphatidylglycerolphosphate synthase (1-16:0, 2-18:1), mitochondrial membrane (r_2540), EC 2.7.8.5
   CDP-diacylglycerol (1-16:0, 2-18:1) + glycerol 3-phosphate → CMP + 3-(3-sn-phosphatidyl)-sn-glycerol 1-phosphate (1-16:0, 2-18:1)  (mitochondrial membrane)
   Genes: PGS1 [YCL004W]
   Evidence: PMID 22345606
   Note: model.S(1588,1232) curated (PR #222)

18. PGP phosphatase (1-16:0, 2-18:1), mitochondrial membrane (r_2546), EC 3.1.3.27
   3-(3-sn-phosphatidyl)-sn-glycerol 1-phosphate (1-16:0, 2-18:1) + H2O → 2 H+ + phosphate + phosphatidylglycerol (1-16:0, 2-18:1)  (mitochondrial membrane)
   Genes: GEP4 [YHR100C]
   Evidence: PMID 22345606
   Note: model.S(1588,1238) curated (PR #222)

19. PG phospholipase C (1-16:0, 2-18:1), mitochondrial membrane (r_3102), EC 3.1.4.-
   H2O + phosphatidylglycerol (1-16:0, 2-18:1) → 2 H+ + glycerol 3-phosphate + diglyceride (1-16:0, 2-18:1)  (mitochondrial membrane)
   Genes: PGC1 [YPL206C]
   Evidence: PMID 22345606
   Note: model.S(1588,1776) curated (PR #222)

20. CDP-diacylglycerol synthase (1-16:1, 2-18:1), mitochondrial membrane (r_2445), EC 2.7.7.41
   CTP + H+ + phosphatidate (1-16:1, 2-18:1) ⇌ diphosphate + CDP-diacylglycerol (1-16:1, 2-18:1)  (mitochondrial membrane)
   Genes: CDS1 [YBR029C]
   Evidence: PMID 22345606

21. PS decarboxylase (1-16:0, 2-16:1), mitochondrial membrane (r_2464), EC 4.1.1.65
   phosphatidyl-L-serine (1-16:0, 2-16:1) → CO2 + phosphatidylethanolamine (1-16:0, 2-16:1)  (mitochondrial membrane)
   Genes: PSD1 [YNL169C]
   Evidence: PMID 22345606
   Note: model.S(1588,1156) curated (PR #222)

22. PS decarboxylase (1-16:1, 2-16:1), mitochondrial membrane (r_2465), EC 4.1.1.65
   phosphatidyl-L-serine (1-16:1, 2-16:1) → CO2 + phosphatidylethanolamine (1-16:1, 2-16:1)  (mitochondrial membrane)
   Genes: PSD1 [YNL169C]
   Evidence: PMID 22345606
   Note: model.S(1588,1157) curated (PR #222)

23. PS decarboxylase (1-18:0, 2-16:1), mitochondrial membrane (r_2466), EC 4.1.1.65
   phosphatidyl-L-serine (1-18:0, 2-16:1) → CO2 + phosphatidylethanolamine (1-18:0, 2-16:1)  (mitochondrial membrane)
   Genes: PSD1 [YNL169C]
   Evidence: PMID 22345606
   Note: model.S(1588,1158) curated (PR #222)

24. PS decarboxylase (1-18:1, 2-16:1), mitochondrial membrane (r_2467), EC 4.1.1.65
   phosphatidyl-L-serine (1-18:1, 2-16:1) → CO2 + phosphatidylethanolamine (1-18:1, 2-16:1)  (mitochondrial membrane)
   Genes: PSD1 [YNL169C]
   Evidence: PMID 22345606
   Note: model.S(1588,1159) curated (PR #222)

25. PS decarboxylase (1-16:0, 2-18:1), mitochondrial membrane (r_2468), EC 4.1.1.65
   phosphatidyl-L-serine (1-16:0, 2-18:1) → CO2 + phosphatidylethanolamine (1-16:0, 2-18:1)  (mitochondrial membrane)
   Genes: PSD1 [YNL169C]
   Evidence: PMID 22345606
   Note: model.S(1588,1160) curated (PR #222)

26. PS decarboxylase (1-16:1, 2-18:1), mitochondrial membrane (r_2469), EC 4.1.1.65
   phosphatidyl-L-serine (1-16:1, 2-18:1) → CO2 + phosphatidylethanolamine (1-16:1, 2-18:1)  (mitochondrial membrane)
   Genes: PSD1 [YNL169C]
   Evidence: PMID 22345606
   Note: model.S(1588,1161) curated (PR #222)

27. PS decarboxylase (1-18:0, 2-18:1), mitochondrial membrane (r_2470), EC 4.1.1.65
   phosphatidyl-L-serine (1-18:0, 2-18:1) → CO2 + phosphatidylethanolamine (1-18:0, 2-18:1)  (mitochondrial membrane)
   Genes: PSD1 [YNL169C]
   Evidence: PMID 22345606
   Note: model.S(1588,1162) curated (PR #222)

28. PS decarboxylase (1-18:1, 2-18:1), mitochondrial membrane (r_2471), EC 4.1.1.65
   phosphatidyl-L-serine (1-18:1, 2-18:1) → CO2 + phosphatidylethanolamine (1-18:1, 2-18:1)  (mitochondrial membrane)
   Genes: PSD1 [YNL169C]
   Evidence: PMID 22345606
   Note: model.S(1588,1163) curated (PR #222)

29. PS decarboxylase (1-16:0, 2-16:1), Golgi membrane (r_2472), EC 4.1.1.65
   phosphatidyl-L-serine (1-16:0, 2-16:1) → CO2 + phosphatidylethanolamine (1-16:0, 2-16:1)  (Golgi membrane)
   Genes: PSD2 [YGR170W]
   Evidence: PMID 22345606
   Note: model.S(1640,1164) curated (PR #222)

30. PS decarboxylase (1-16:1, 2-16:1), Golgi membrane (r_2473), EC 4.1.1.65
   phosphatidyl-L-serine (1-16:1, 2-16:1) → CO2 + phosphatidylethanolamine (1-16:1, 2-16:1)  (Golgi membrane)
   Genes: PSD2 [YGR170W]
   Evidence: PMID 22345606
   Note: model.S(1640,1165) curated (PR #222)

31. PS decarboxylase (1-18:0, 2-16:1), Golgi membrane (r_2474), EC 4.1.1.65
   phosphatidyl-L-serine (1-18:0, 2-16:1) → CO2 + phosphatidylethanolamine (1-18:0, 2-16:1)  (Golgi membrane)
   Genes: PSD2 [YGR170W]
   Evidence: PMID 22345606
   Note: model.S(1640,1166) curated (PR #222)

32. PS decarboxylase (1-18:1, 2-16:1), Golgi membrane (r_2475), EC 4.1.1.65
   phosphatidyl-L-serine (1-18:1, 2-16:1) → CO2 + phosphatidylethanolamine (1-18:1, 2-16:1)  (Golgi membrane)
   Genes: PSD2 [YGR170W]
   Evidence: PMID 22345606
   Note: model.S(1640,1167) curated (PR #222)

33. PS decarboxylase (1-16:0, 2-18:1), Golgi membrane (r_2476), EC 4.1.1.65
   phosphatidyl-L-serine (1-16:0, 2-18:1) → CO2 + phosphatidylethanolamine (1-16:0, 2-18:1)  (Golgi membrane)
   Genes: PSD2 [YGR170W]
   Evidence: PMID 22345606
   Note: model.S(1640,1168) curated (PR #222)

34. PS decarboxylase (1-16:1, 2-18:1), Golgi membrane (r_2477), EC 4.1.1.65
   phosphatidyl-L-serine (1-16:1, 2-18:1) → CO2 + phosphatidylethanolamine (1-16:1, 2-18:1)  (Golgi membrane)
   Genes: PSD2 [YGR170W]
   Evidence: PMID 22345606
   Note: model.S(1640,1169) curated (PR #222)

35. PS decarboxylase (1-18:0, 2-18:1), Golgi membrane (r_2478), EC 4.1.1.65
   phosphatidyl-L-serine (1-18:0, 2-18:1) → CO2 + phosphatidylethanolamine (1-18:0, 2-18:1)  (Golgi membrane)
   Genes: PSD2 [YGR170W]
   Evidence: PMID 22345606
   Note: model.S(1640,1170) curated (PR #222)

36. PS decarboxylase (1-18:1, 2-18:1), Golgi membrane (r_2479), EC 4.1.1.65
   phosphatidyl-L-serine (1-18:1, 2-18:1) → CO2 + phosphatidylethanolamine (1-18:1, 2-18:1)  (Golgi membrane)
   Genes: PSD2 [YGR170W]
   Evidence: PMID 22345606
   Note: model.S(1640,1171) curated (PR #222)

37. PS decarboxylase (1-16:0, 2-16:1), vacuolar membrane (r_2480), EC 4.1.1.65
   phosphatidyl-L-serine (1-16:0, 2-16:1) → CO2 + phosphatidylethanolamine (1-16:0, 2-16:1)  (vacuolar membrane)
   Genes: PSD2 [YGR170W]
   Evidence: PMID 22345606
   Note: model.S(1658,1172) curated (PR #222)

38. PS decarboxylase (1-16:1, 2-16:1), vacuolar membrane (r_2481), EC 4.1.1.65
   phosphatidyl-L-serine (1-16:1, 2-16:1) → CO2 + phosphatidylethanolamine (1-16:1, 2-16:1)  (vacuolar membrane)
   Genes: PSD2 [YGR170W]
   Evidence: PMID 22345606
   Note: model.S(1658,1173) curated (PR #222)

39. PS decarboxylase (1-18:0, 2-16:1), vacuolar membrane (r_2482), EC 4.1.1.65
   phosphatidyl-L-serine (1-18:0, 2-16:1) → CO2 + phosphatidylethanolamine (1-18:0, 2-16:1)  (vacuolar membrane)
   Genes: PSD2 [YGR170W]
   Evidence: PMID 22345606
   Note: model.S(1658,1174) curated (PR #222)

40. PS decarboxylase (1-18:1, 2-16:1), vacuolar membrane (r_2483), EC 4.1.1.65
   phosphatidyl-L-serine (1-18:1, 2-16:1) → CO2 + phosphatidylethanolamine (1-18:1, 2-16:1)  (vacuolar membrane)
   Genes: PSD2 [YGR170W]
   Evidence: PMID 22345606
   Note: model.S(1658,1175) curated (PR #222)

41. PS decarboxylase (1-16:0, 2-18:1), vacuolar membrane (r_2484), EC 4.1.1.65
   phosphatidyl-L-serine (1-16:0, 2-18:1) → CO2 + phosphatidylethanolamine (1-16:0, 2-18:1)  (vacuolar membrane)
   Genes: PSD2 [YGR170W]
   Evidence: PMID 22345606
   Note: model.S(1658,1176) curated (PR #222)

42. PS decarboxylase (1-16:1, 2-18:1), vacuolar membrane (r_2485), EC 4.1.1.65
   phosphatidyl-L-serine (1-16:1, 2-18:1) → CO2 + phosphatidylethanolamine (1-16:1, 2-18:1)  (vacuolar membrane)
   Genes: PSD2 [YGR170W]
   Evidence: PMID 22345606
   Note: model.S(1658,1177) curated (PR #222)

43. PS decarboxylase (1-18:0, 2-18:1), vacuolar membrane (r_2486), EC 4.1.1.65
   phosphatidyl-L-serine (1-18:0, 2-18:1) → CO2 + phosphatidylethanolamine (1-18:0, 2-18:1)  (vacuolar membrane)
   Genes: PSD2 [YGR170W]
   Evidence: PMID 22345606
   Note: model.S(1658,1178) curated (PR #222)

44. PS decarboxylase (1-18:1, 2-18:1), vacuolar membrane (r_2487), EC 4.1.1.65
   phosphatidyl-L-serine (1-18:1, 2-18:1) → CO2 + phosphatidylethanolamine (1-18:1, 2-18:1)  (vacuolar membrane)
   Genes: PSD2 [YGR170W]
   Evidence: PMID 22345606
   Note: model.S(1658,1179) curated (PR #222)

45. phosphatidyl-N-methylethanolamine methyltransferase (1-16:1, 2-16:1), ER membrane (r_2497), EC 2.1.1.17, 2.1.1.71
   S-adenosyl-L-methionine + phosphatidyl-N-methylethanolamine (1-16:1, 2-16:1) → H+ + S-adenosyl-L-homocysteine + phosphatidyl-N,N-dimethylethanolamine (1-16:1, 2-16:1)  (endoplasmic reticulum membrane)
   Genes: OPI3 [YJR073C]
   Evidence: PMID 22345606

46. phosphatidyl-N,N-dimethylethanolamine methyltransferase (1-16:1, 2-16:1), ER membrane (r_2505), EC 2.1.1.17, 2.1.1.71
   S-adenosyl-L-methionine + phosphatidyl-N,N-dimethylethanolamine (1-16:1, 2-16:1) → H+ + S-adenosyl-L-homocysteine + phosphatidylcholine (1-16:1, 2-16:1)  (endoplasmic reticulum membrane)
   Genes: OPI3 [YJR073C]
   Evidence: PMID 22345606

47. DAG kinase (1-16:0, 2-16:1), ER membrane (r_2512), EC 2.7.1.174
   H+ + diglyceride (1-16:0, 2-16:1) + CTP → phosphatidate (1-16:0, 2-16:1) + CDP  (endoplasmic reticulum membrane)
   Genes: DGK1 [YOR311C]
   Evidence: PMID 22345606
   Note: model.S(1281,1204) curated (PR #222)

48. CDP-diacylglycerol synthase (1-16:0, 2-16:1), ER membrane (r_2432), EC 2.7.7.41
   H+ + phosphatidate (1-16:0, 2-16:1) + CTP ⇌ diphosphate + CDP-diacylglycerol (1-16:0, 2-16:1)  (endoplasmic reticulum membrane)
   Genes: CDS1 [YBR029C]
   Evidence: PMID 22345606

49. PS synthase (1-16:0, 2-16:1), ER membrane (r_2446), EC 2.7.8.8
   CDP-diacylglycerol (1-16:0, 2-16:1) + L-serine → 2 H+ + CMP + phosphatidyl-L-serine (1-16:0, 2-16:1)  (endoplasmic reticulum membrane)
   Genes: CHO1 [YER026C]
   Evidence: PMID 22345606
   Note: model.S(1281,1138) curated (PR #222)

50. DAG kinase (1-16:1, 2-16:1), ER membrane (r_2513), EC 2.7.1.174
   H+ + diglyceride (1-16:1, 2-16:1) + CTP → phosphatidate (1-16:1, 2-16:1) + CDP  (endoplasmic reticulum membrane)
   Genes: DGK1 [YOR311C]
   Evidence: PMID 22345606
   Note: model.S(1281,1205) curated (PR #222)

51. CDP-diacylglycerol synthase (1-16:1, 2-16:1), ER membrane (r_2433), EC 2.7.7.41
   H+ + phosphatidate (1-16:1, 2-16:1) + CTP ⇌ diphosphate + CDP-diacylglycerol (1-16:1, 2-16:1)  (endoplasmic reticulum membrane)
   Genes: CDS1 [YBR029C]
   Evidence: PMID 22345606

52. PS synthase (1-16:1, 2-16:1), ER membrane (r_2447), EC 2.7.8.8
   CDP-diacylglycerol (1-16:1, 2-16:1) + L-serine → 2 H+ + CMP + phosphatidyl-L-serine (1-16:1, 2-16:1)  (endoplasmic reticulum membrane)
   Genes: CHO1 [YER026C]
   Evidence: PMID 22345606
   Note: model.S(1281,1139) curated (PR #222)

53. DAG kinase (1-18:0, 2-16:1), ER membrane (r_2514), EC 2.7.1.174
   H+ + diglyceride (1-18:0, 2-16:1) + CTP → phosphatidate (1-18:0, 2-16:1) + CDP  (endoplasmic reticulum membrane)
   Genes: DGK1 [YOR311C]
   Evidence: PMID 22345606
   Note: model.S(1281,1206) curated (PR #222)

54. CDP-diacylglycerol synthase (1-18:0, 2-16:1), ER membrane (r_2434), EC 2.7.7.41
   H+ + phosphatidate (1-18:0, 2-16:1) + CTP ⇌ diphosphate + CDP-diacylglycerol (1-18:0, 2-16:1)  (endoplasmic reticulum membrane)
   Genes: CDS1 [YBR029C]
   Evidence: PMID 22345606

55. PS synthase (1-18:0, 2-16:1), ER membrane (r_2448), EC 2.7.8.8
   CDP-diacylglycerol (1-18:0, 2-16:1) + L-serine → 2 H+ + CMP + phosphatidyl-L-serine (1-18:0, 2-16:1)  (endoplasmic reticulum membrane)
   Genes: CHO1 [YER026C]
   Evidence: PMID 22345606
   Note: model.S(1281,1140) curated (PR #222)

56. DAG kinase (1-18:1, 2-16:1), ER membrane (r_2515), EC 2.7.1.174
   H+ + diglyceride (1-18:1, 2-16:1) + CTP → phosphatidate (1-18:1, 2-16:1) + CDP  (endoplasmic reticulum membrane)
   Genes: DGK1 [YOR311C]
   Evidence: PMID 22345606
   Note: model.S(1281,1207) curated (PR #222)

57. CDP-diacylglycerol synthase (1-18:1, 2-16:1), ER membrane (r_2435), EC 2.7.7.41
   H+ + phosphatidate (1-18:1, 2-16:1) + CTP ⇌ diphosphate + CDP-diacylglycerol (1-18:1, 2-16:1)  (endoplasmic reticulum membrane)
   Genes: CDS1 [YBR029C]
   Evidence: PMID 22345606

58. PS synthase (1-18:1, 2-16:1), ER membrane (r_2449), EC 2.7.8.8
   CDP-diacylglycerol (1-18:1, 2-16:1) + L-serine → 2 H+ + CMP + phosphatidyl-L-serine (1-18:1, 2-16:1)  (endoplasmic reticulum membrane)
   Genes: CHO1 [YER026C]
   Evidence: PMID 22345606
   Note: model.S(1281,1141) curated (PR #222)

59. DAG kinase (1-16:0, 2-18:1), ER membrane (r_2516), EC 2.7.1.174
   H+ + diglyceride (1-16:0, 2-18:1) + CTP → phosphatidate (1-16:0, 2-18:1) + CDP  (endoplasmic reticulum membrane)
   Genes: DGK1 [YOR311C]
   Evidence: PMID 22345606
   Note: model.S(1281,1208) curated (PR #222)

60. CDP-diacylglycerol synthase (1-16:0, 2-18:1), ER membrane (r_2436), EC 2.7.7.41
   H+ + phosphatidate (1-16:0, 2-18:1) + CTP ⇌ diphosphate + CDP-diacylglycerol (1-16:0, 2-18:1)  (endoplasmic reticulum membrane)
   Genes: CDS1 [YBR029C]
   Evidence: PMID 22345606

61. PS synthase (1-16:0, 2-18:1), ER membrane (r_2450), EC 2.7.8.8
   CDP-diacylglycerol (1-16:0, 2-18:1) + L-serine → 2 H+ + CMP + phosphatidyl-L-serine (1-16:0, 2-18:1)  (endoplasmic reticulum membrane)
   Genes: CHO1 [YER026C]
   Evidence: PMID 22345606
   Note: model.S(1281,1142) curated (PR #222)

62. DAG kinase (1-16:1, 2-18:1), ER membrane (r_2517), EC 2.7.1.174
   H+ + diglyceride (1-16:1, 2-18:1) + CTP → phosphatidate (1-16:1, 2-18:1) + CDP  (endoplasmic reticulum membrane)
   Genes: DGK1 [YOR311C]
   Evidence: PMID 22345606
   Note: model.S(1281,1209) curated (PR #222)

63. CDP-diacylglycerol synthase (1-16:1, 2-18:1), ER membrane (r_2437), EC 2.7.7.41
   H+ + phosphatidate (1-16:1, 2-18:1) + CTP ⇌ diphosphate + CDP-diacylglycerol (1-16:1, 2-18:1)  (endoplasmic reticulum membrane)
   Genes: CDS1 [YBR029C]
   Evidence: PMID 22345606

64. PS synthase (1-16:1, 2-18:1), ER membrane (r_2451), EC 2.7.8.8
   CDP-diacylglycerol (1-16:1, 2-18:1) + L-serine → 2 H+ + CMP + phosphatidyl-L-serine (1-16:1, 2-18:1)  (endoplasmic reticulum membrane)
   Genes: CHO1 [YER026C]
   Evidence: PMID 22345606
   Note: model.S(1281,1143) curated (PR #222)

65. DAG kinase (1-18:0, 2-18:1), ER membrane (r_2518), EC 2.7.1.174
   H+ + diglyceride (1-18:0, 2-18:1) + CTP → phosphatidate (1-18:0, 2-18:1) + CDP  (endoplasmic reticulum membrane)
   Genes: DGK1 [YOR311C]
   Evidence: PMID 22345606
   Note: model.S(1281,1210) curated (PR #222)

66. CDP-diacylglycerol synthase (1-18:0, 2-18:1), ER membrane (r_2438), EC 2.7.7.41
   H+ + phosphatidate (1-18:0, 2-18:1) + CTP ⇌ diphosphate + CDP-diacylglycerol (1-18:0, 2-18:1)  (endoplasmic reticulum membrane)
   Genes: CDS1 [YBR029C]
   Evidence: PMID 22345606

67. PS synthase (1-18:0, 2-18:1), ER membrane (r_2452), EC 2.7.8.8
   CDP-diacylglycerol (1-18:0, 2-18:1) + L-serine → 2 H+ + CMP + phosphatidyl-L-serine (1-18:0, 2-18:1)  (endoplasmic reticulum membrane)
   Genes: CHO1 [YER026C]
   Evidence: PMID 22345606
   Note: model.S(1281,1144) curated (PR #222)

68. DAG kinase (1-18:1, 2-18:1), ER membrane (r_2519), EC 2.7.1.174
   H+ + diglyceride (1-18:1, 2-18:1) + CTP → phosphatidate (1-18:1, 2-18:1) + CDP  (endoplasmic reticulum membrane)
   Genes: DGK1 [YOR311C]
   Evidence: PMID 22345606
   Note: model.S(1281,1211) curated (PR #222)

69. CDP-diacylglycerol synthase (1-18:1, 2-18:1), ER membrane (r_2439), EC 2.7.7.41
   H+ + phosphatidate (1-18:1, 2-18:1) + CTP ⇌ diphosphate + CDP-diacylglycerol (1-18:1, 2-18:1)  (endoplasmic reticulum membrane)
   Genes: CDS1 [YBR029C]
   Evidence: PMID 22345606